A KEGG organism pathway
Organism: Breviolum minutum Mf 1.05b.01 (Symbiodinium minutum Mf 1.05b.01) (Eukaryotes > Eukaryota > Sar > Alveolata)
Genes are placed on KEGG's reference pathway by orthology. The organism may not use every step.

[Reactions]
- 1-Hydroxymethylnaphthalene => 1-Naphthaldehyde. 1-Hydroxymethylnaphthalene + NAD+ <=> 1-Naphthaldehyde + NADH + H+ (R06917, EC 1.1.1.1). Catalysed by S-(hydroxymethyl)glutathione dehydrogenase / alcohol dehydrogenase: symbB.v1.2.026659.t1 (v1.2.026659.t1).
- (2-Naphthyl)methanol => 2-Naphthaldehyde. (2-Naphthyl)methanol + NAD+ <=> 2-Naphthaldehyde + NADH + H+ (R06927, EC 1.1.1.1). Catalysed by S-(hydroxymethyl)glutathione dehydrogenase / alcohol dehydrogenase: symbB.v1.2.026659.t1.

The pathway described above: Degradation of aromatic compounds - Breviolum minutum Mf 1.05b.01 (Symbiodinium minutum Mf 1.05b.01)
KEGG pathway smin01220
Class: Pathway map
